Benzoate degradation in Metallosphaera sedula (strain ATCC 51363 / DSM 5348)
Subsystem of Path2Models BMID000000141490, a genome-scale metabolic model of Metallosphaera sedula (strain ATCC 51363 / DSM 5348). It holds 11 reactions and 14 genes.
The model assigns no subsystems; reactions are grouped by the KEGG pathway of their KEGG reaction, so a group may be only a fragment of its pathway. Arrows are two-way because the pipeline did not curate directions.

reaction | equation | compartment | EC | gene rule | PMID
Acetyl-CoA:acetyl-CoA C-acetyltransferase | CoA + acetoacetyl-CoA(4-) <-> 2 acetyl-CoA(4-) | intracellular | 2.3.1.16, 2.3.1.9 | MSED_RS01400 or MSED_RS01405 or MSED_RS01990 or MSED_RS02040 or MSED_RS03340 | -
Succinyl-CoA:acetyl-CoA C-acyltransferase | CoA + 3-oxoadipyl-CoA(5-) <-> acetyl-CoA(4-) + succinyl-CoA(5-) | intracellular | 2.3.1.-, 2.3.1.16, 2.3.1.174 | MSED_RS06530 | -
acetaldehyde:NAD+ oxidoreductase (CoA-acetylating) | H(+) + NADH(2-) + acetyl-CoA(4-) <-> CoA + acetaldehyde + NAD(+) | intracellular | 1.2.1.10 | MetaCyc_GH1O_1134_MONOMER or MetaCyc_GH1O_1801_MONOMER | -
3-oxoadipate:NAD+ oxidoreductase | H(+) + NADH(2-) + maleylacetate <-> 3-oxoadipate + NAD(+) | intracellular | 1.3.1.32 | MSED_RS05375 | -
3-oxoadipate:NADP+ oxidoreductase | H(+) + maleylacetate + NADPH <-> NADP(+) + 3-oxoadipate | intracellular | 1.3.1.32 | MSED_RS05375 | -
(S)-3-Hydroxybutanoyl-CoA:NADP+ oxidoreductase | H(+) + acetoacetyl-CoA(4-) + NADPH <-> (S)-3-hydroxybutanoyl-CoA(4-) + NADP(+) | intracellular | 1.1.1.157, 1.1.1.35 | MSED_RS07210 or MSED_RS02055 | -
(S)-3-Hydroxybutanoyl-CoA hydro-lyase | H2O + crotonoyl-CoA(4-) <-> (S)-3-hydroxybutanoyl-CoA(4-) | intracellular | 4.2.1.-, 4.2.1.116, 4.2.1.17, 4.2.1.55 | MSED_RS02055 or MetaCyc_GH1O_350_MONOMER | -
4-carboxy-4-hydroxy-2-oxoadipate oxaloacetate-lyase (pyruvate-forming) | pyruvate + oxaloacetate <-> 2-hydroxy-4-oxobutane-1,2,4-tricarboxylate | intracellular | 4.1.3.17, 4.1.3.- | MSED_RS05350 | -
4-hydroxy-4-methyl-2-oxoglutarate pyruvate-lyase (pyruvate-forming) | 2 pyruvate <-> 4-hydroxy-4-methyl-2-oxoglutarate(2-) | intracellular | 4.1.3.17 | MSED_RS05350 | -
Catechol:oxygen 2,3-oxidoreductase (decyclizing) | H(+) + 2-Hydroxymuconate semialdehyde <-> H(+) + catechol + dioxygen | intracellular | 1.13.11.2 | hpaD or hpaD | -
2,3-dihydroxybenzenesulfonate 2,3-dioxygenase | H2O + 2,3-dihydroxybenzenesulfonate + dioxygen <-> 2 H(+) + (3E)-2-oxohex-3-enedioate + HSO(3)(-) | intracellular | 1.13.11.2 | hpaD or hpaD | -

Genes: MSED_RS01400, MSED_RS01405, MSED_RS01990, MSED_RS02040, MSED_RS03340, MSED_RS05350, MSED_RS05375, MSED_RS07210, MSED_RS02055, MSED_RS06530, hpaD, MetaCyc_GH1O_350_MONOMER, MetaCyc_GH1O_1134_MONOMER, MetaCyc_GH1O_1801_MONOMER